nl1_transposed_filled_constrained (YahyaFarooqi/AntiGEM): Membrane bioenergetics
Organism: Bacillus subtilis subsp. subtilis str. 168
3 reactions and 10 genes.
The model file names no subsystems; reactions are grouped by the subsystem or pathway that their identifiers have in BiGG, VMH, KEGG or MetaCyc, so a group may be only a fragment of its pathway.

- 2 Ferricytochrome c C42H50FeN8O6S2 [cytosol] + H+ [cytosol] + Menaquinol 7 [cytosol] => 2 Ferrocytochrome c C42H50FeN8O6S2 [cytosol] + 3 H+ [extracellular space] + Menaquinone 7 [cytosol]. Cytochrome c reductase  menaquinol 7 3 protons, encoded by qcrA and qcrB and qcrC.
- 2 Ferrocytochrome c C42H50FeN8O6S2 [cytosol] + 6 H+ [cytosol] + 0.5 O2 [cytosol] => 2 Ferricytochrome c C42H50FeN8O6S2 [cytosol] + H2O [cytosol] + 4 H+ [extracellular space]. Cytochrome c oxidase  He   2 (EC 1.9.3.1), encoded by ctaC and ctaD and ctaE and ctaF.
- H+ + Menaquinone 7 + Nicotinamide adenine dinucleotide - reduced => Menaquinol 7 + Nicotinamide adenine dinucleotide in the cytosol. NADH dehydrogenase  Menaquinone 7  no proton, encoded by yutJ or ndh or yumB.